iYL1228 strain model KP12779, a genome-scale metabolic model of Klebsiella pneumoniae strain KP12779: subsystems with one or two reactions

Glycerolipid Metabolism
- Glycerol => 3-Hydroxypropanal + H2O in the cytosol. Glycerol dehydratase (EC 4.2.1.30), encoded by (dhaB3 [KPN_03487] and dhaB2 [KPN_03488] and dhaB1 [KPN_03489]) or (pduD [KPN_03206] and pduC [KPN_03205] and pduE [KPN_03207]).
- 3-Hydroxypropanal + H+ + NADH => 1,3-Propanediol + NAD+ in the cytosol. 1,3-propanediol dehydrogenase (EC 1.1.1.202), encoded by dhaT [KPN_03491].

Amino acid, ala
- 2-Oxoglutarate + L-Alanine <=> L-Glutamate + Pyruvate in the cytosol. L-alanine transaminase (EC 2.6.1.2), no gene assigned.

Tranport
- Benzoate [extracellular space] <=> Benzoate [cytosol]. Benzoate transport (diffusion), encoded by KPN_SPONT.
- Protoheme C34H30FeN4O4 [periplasm] => Protoheme C34H30FeN4O4 [extracellular space]. Protoheme transport irreversible out via diffusion (periplasm to extracellular), no gene assigned.

Alanine Aspartate Metabolism
- D-Alanine + FAD + H2O => FADH2 + Ammonium + Pyruvate in the cytosol. D-Amino acid dehydrogenase (EC 1.4.99.1), encoded by dadA [KPN_02309].

Tranport, Inner Membrane
- 2-Dehydro-3-deoxy-D-gluconate [periplasm] + H+ [periplasm] <=> 2-Dehydro-3-deoxy-D-gluconate [cytosol] + H+ [cytosol]. 2-dehydro-3-deoxy-D-gluconate transport via proton symport, reversible (periplasm), encoded by KPN_01123.

Transport, Extracellular
- Ethanolamine [extracellular space] <=> Ethanolamine [cytosol]. Ethanolamine transport via diffusion  extracellular, encoded by KPN_02768.

Glutamate metabolism
- ATP C10H12N5O13P3 + L-Glutamate + Ammonium => ADP C10H12N5O10P2 + L-Glutamine + H+ + Phosphate in the cytosol. Glutamine synthetase (EC 6.3.1.2), encoded by glnA [KPN_04178] or KPN_01021.

Glyoxylate Metabolism
- Glyoxylate + H+ + NADH => Glycolate C2H3O3 + NAD+ in the cytosol. Glycolate dehydrogenase (NAD) (EC 1.1.1.26, 1.1.1.29, 1.1.1.79), encoded by ycdW [KPN_01056] or tkrA [KPN_03915].
- Glyoxylate + H+ + NADPH => Glycolate C2H3O3 + NADP+ in the cytosol. Glycolate dehydrogenase (NADP) (EC 1.1.1.79), encoded by ycdW [KPN_01056] or tkrA [KPN_03915].

Purine Metabolism, Transport
- Guanine [periplasm] <=> Guanine [cytosol]. Guanine transport via diffusion (periplasm), encoded by KPN_01664.

Glycerolipid metabolism
- H+ + D-Lactaldehyde + NADH => (R)-Propane-1,2-diol + NAD+ in the cytosol. Lacaldehyde reductase (R-propane-1,2-diol forming) (EC 1.1.1.77), encoded by fucO [KPN_03150].
- H+ + L-Lactaldehyde + NADH => (S)-Propane-1,2-diol + NAD+ in the cytosol. Lacaldehyde reductase (S-propane-1,2-diol forming) (EC 1.1.1.77), encoded by fucO [KPN_03150].

Riboflavin Metabolism
- 5-Amino-6-(5'-phosphoribitylamino)uracil + H2O => 4-(1-D-Ribitylamino)-5-aminouracil + Phosphate in the cytosol. Pyrimidine phosphatase (EC 3.1.3.-, 3.1.3.104), encoded by aceK [KPN_04397].

Nucleotide Metabolism
- H+ [periplasm] + Thymine C5H6N2O2 [cytosol] => H+ [cytosol] + Thymine C5H6N2O2 [periplasm]. Thymine transport out via proton antiport (periplasm), no gene assigned.

Thiamine Metabolism
- H2O + Thiamin => 4-Amino-5-hydroxymethyl-2-methylpyrimidine + 4-Methyl-5-(2-hydroxyethyl)-thiazole + H+ in the cytosol. Thiaminase (EC 3.5.99.2), encoded by KPN_01799.

Tryptophan metabolism
- 2-Oxoglutarate + L-Tryptophan <=> L-Glutamate + Indolepyruvate C11H8NO3 in the cytosol. Tryptophan transaminase (EC 2.6.1.27), encoded by KPN_01365 or tyrB [KPN_04441].

Urea Cycle
- H2O + 2 H+ + Urea CH4N2O => CO2 + 2 Ammonium in the cytosol. Urease (EC 3.5.1.5), encoded by KPN_03466 and KPN_03467 and KPN_03465.